Path2Models BMID000000142668: Aminoacyl-tRNA biosynthesis
Organism: Campylobacter jejuni subsp. jejuni (strain S3)
23 reactions and 27 genes.
The model assigns no subsystems; reactions are grouped by the KEGG pathway of their KEGG reaction, so a group may be only a fragment of its pathway. Arrows are two-way because the pipeline did not curate directions.

1. selenophosphate:L-seryl-tRNASec selenium transferase, EC 2.9.1.1
   H(+) + phosphate + L-selenocysteinyl-tRNA(Sec) <-> selenophosphate + L-seryl-tRNA(Sec)  (intracellular)
   Genes: CJS3_1475

2. L-serine:tRNASec ligase (AMP-forming), EC 6.1.1.11
   H(+) + ATP + L-serine + tRNA(Sec) <-> diphosphate(3-) + AMP + L-seryl-tRNA(Sec)  (intracellular)
   Genes: CJS3_0379

3. L-glutamate:tRNA(Glu) ligase (AMP-forming), EC 6.1.1.17, 6.1.1.24
   ATP + L-glutamate + tRNA(Glu) <-> diphosphate(3-) + AMP + L-glutamyl-tRNA(Glu)  (intracellular)
   Genes: CJS3_0889 or CJS3_1385

4. Glu-tRNA(Gln):L-glutamine amido-ligase(ADP-forming), EC 6.3.5.7
   H2O + ATP + L-glutamine zwitterion + L-glutamyl-tRNA(Glu) <-> 2 H(+) + ADP + L-glutamate + Gln-tRNA(Gln) + phosphate  (intracellular)
   Genes: CJS3_0388 or CJS3_1107 or CJS3_1239

5. Asp-tRNA(Asn):L-glutamine amido-ligase (ADP-forming), EC 6.3.5.6
   H2O + ATP + L-glutamine zwitterion + L-aspartyl-tRNA(Asn) <-> 2 H(+) + ADP + L-glutamate + Asn-tRNA(Asn) + phosphate  (intracellular)
   Genes: CJS3_0388 or CJS3_1107 or CJS3_1239

6. L-Isoleucine:tRNA(Ile) ligase (AMP-forming), EC 6.1.1.5
   H(+) + diphosphate(3-) + AMP + L-isoleucyl-tRNA(Ile) <-> L-isoleucine zwitterion + ATP + tRNA(Ile)  (intracellular)
   Genes: CJS3_1109

7. L-Histidine:tRNA(His) ligase (AMP-forming), EC 6.1.1.21
   H(+) + diphosphate(3-) + AMP + L-histidyl-tRNA(His) <-> L-histidine zwitterion + ATP + tRNA(His)  (intracellular)
   Genes: CJS3_0813

8. L-Phenylalanine:tRNA(Ala) ligase (AMP-forming), EC 6.1.1.20
   H(+) + diphosphate(3-) + AMP + L-phenylalanyl-tRNA(Phe) <-> ATP + tRNA(Phe) + L-phenylalanine  (intracellular)
   Genes: CJS3_0937 or CJS3_0938

9. L-Arginine:tRNA(Arg) ligase (AMP-forming), EC 6.1.1.19
   2 H(+) + diphosphate(3-) + AMP + Arg-tRNA(Arg) <-> ATP + L-argininium(1+) + tRNA(Arg)  (intracellular)
   Genes: CJS3_1217

10. L-Cysteine:tRNA(Cys) ligase (AMP-forming), EC 6.1.1.16
   H(+) + ATP + L-cysteine zwitterion + tRNA(Cys) <-> diphosphate(3-) + AMP + L-cysteinyl-tRNA(Cys)  (intracellular)
   Genes: CJS3_0850

11. glycine:tRNA(Gly) ligase (AMP-forming), EC 6.1.1.14
   H(+) + diphosphate(3-) + AMP + glycyl-tRNA(Gly) <-> glycine + ATP + tRNA(Gly)  (intracellular)
   Genes: CJS3_0755 or CJS3_1278

12. L-Aspartate:tRNA(Asp) ligase (AMP-forming), EC 6.1.1.12, 6.1.1.23
   ATP + L-aspartate(1-) + tRNA(Asp) <-> diphosphate(3-) + AMP + L-aspartyl-tRNA(Asn)  (intracellular)
   Genes: CJS3_0630

13. L-Serine:tRNA(Ser) ligase (AMP-forming), EC 6.1.1.11
   H(+) + diphosphate(3-) + AMP + L-seryl-tRNA(Ser) <-> ATP + L-serine + tRNA(Ser)  (intracellular)
   Genes: CJS3_0379

14. L-Methionine:tRNAMet ligase (AMP-forming), EC 6.1.1.10
   H(+) + diphosphate(3-) + AMP + Met-tRNA(Met) <-> ATP + L-methionine zwitterion + tRNA(Met)  (intracellular)
   Genes: CJS3_0882

15. L-Valine:tRNAVal ligase (AMP-forming), EC 6.1.1.9
   H(+) + diphosphate(3-) + AMP + L-valyl-tRNA(Val) <-> L-valine zwitterion + ATP + tRNA(Val)  (intracellular)
   Genes: CJS3_0823

16. L-Alanine:tRNA(Ala) ligase (AMP-forming), EC 6.1.1.7
   H(+) + diphosphate(3-) + AMP + Ala-tRNA(Ala) <-> ATP + L-alanine zwitterion + tRNA(Ala)  (intracellular)
   Genes: CJS3_0499

17. L-Lysine:tRNALys ligase (AMP-forming), EC 6.1.1.6
   H(+) + ATP + L-lysinium(1+) + MNXM95609 <-> diphosphate(3-) + AMP + L-lysyl-tRNA(Lys)  (intracellular)
   Genes: CJS3_0391

18. L-Leucine:tRNA(Leu) ligase (AMP-forming), EC 6.1.1.4
   H(+) + diphosphate(3-) + AMP + Leu-tRNA(Leu) <-> L-leucine zwitterion + ATP + tRNA(Leu)  (intracellular)
   Genes: CJS3_1138

19. L-Threonine:tRNA(Thr) ligase (AMP-forming), EC 6.1.1.3
   H(+) + diphosphate(3-) + AMP + L-threonyl-tRNA(Thr) <-> L-threonine zwitterion + ATP + tRNA(Thr)  (intracellular)
   Genes: CJS3_0202

20. L-Tryptophan -tRNA(Trp) ligase (AMP-forming), EC 6.1.1.2
   H(+) + diphosphate(3-) + AMP + L-tryptophyl-tRNA(Trp) <-> ATP + tRNA(Trp) + L-tryptophan zwitterion  (intracellular)
   Genes: CJS3_0378

21. L-Tyrosine:tRNA(Tyr) ligase (AMP-forming), EC 6.1.1.1
   H(+) + diphosphate(3-) + AMP + L-tyrosyl-tRNA(Tyr) <-> ATP + L-tyrosine zwitterion + tRNA(Tyr)  (intracellular)
   Genes: CJS3_1316

22. L-proline:tRNA(Pro) ligase (AMP-forming), EC 6.1.1.15
   H(+) + diphosphate(3-) + AMP + L-prolyl-tRNA(Pro) <-> L-proline + ATP + tRNA(Pro)  (intracellular)
   Genes: CJS3_0533

23. 10-Formyltetrahydrofolate:L-methionyl-tRNA N-formyltransferase, EC 2.1.2.9
   (6S)-5,6,7,8-tetrahydrofolate + N-formylmethionyl-tRNA(fMet) <-> 10-formyltetrahydrofolate(2-) + Met-tRNA(Met)  (intracellular)
   Genes: CJS3_0097 or CJS3_1420